A KEGG organism pathway
Organism: Burkholderia thailandensis MSMB121 (Prokaryotes > Bacteria > Betaproteobacteria > Burkholderia)
Derived from the reference map by orthology, which does not show that the pathway is active here.

## Genes
- BTI_3481: 5-formyltetrahydrofolate cyclo-ligase [K01934; EC 6.3.3.2]
- BTI_1147: dihydrofolate reductase family protein [K00287; EC 1.5.1.3]
- glyA2 (BTI_5376): serine hydroxymethyltransferase 2 [K00600; EC 2.1.2.1]
- BTI_846: beta-eliminating lyase family protein [K00600; EC 2.1.2.1]
- thyA (BTI_1152): thymidylate synthase [K00560; EC 2.1.1.45]
- BTI_1807: thymidylate synthase family protein [K00560; EC 2.1.1.45]
- BTI_3617: thymidylate synthase family protein [K00560; EC 2.1.1.45]
- BTI_3348: homocysteine S-methyltransferase family protein [K00548; EC 2.1.1.13]
- metH (BTI_3349): methionine synthase [K00548; EC 2.1.1.13]

Name of this pathway: Folate transport and metabolism - Burkholderia thailandensis MSMB121
KEGG pathway btd04981
Class: Organismal Systems > Digestive system
